46506.2062 (emmamglass/PATHGENN): fatty acid beta-oxidation II (peroxisome)
Organism: Bacteroides stercoris
3 reactions and 3 genes.
The model file names no subsystems; reactions are grouped by the subsystem or pathway that their identifiers have in BiGG, VMH, KEGG or MetaCyc, so a group may be only a fragment of its pathway.
Gene identifiers with a prefix, such as dml:Dmul_11600, appear to be sequence matches in KEGG and can belong to other species.

1. Acyl-Coa Oxidase (rxn35692_c), EC 1.3.3.6
   Myristoyl-CoA + O2 → (2E)-Tetradecenoyl-CoA + H2O2  (cytosol)
   Genes: dml:Dmul_11600 or laj:A0128_11770

2. Acyl-Coa Oxidase (rxn35691_c), EC 1.3.3.6
   O2 + Palmitoyl-CoA → (2E)-Hexadecenoyl-CoA + H2O2  (cytosol)
   Genes: dml:Dmul_11600 or laj:A0128_11770

3. Acyl-Coa Oxidase (rxn35693_c), EC 1.3.3.6
   Hexanoyl-CoA + O2 → (2E)-Hexenoyl-CoA + H2O2  (cytosol)
   Genes: dml:Dmul_11600 or fnu:FN1424 or laj:A0128_11770

Genes: dml:Dmul_11600, laj:A0128_11770, fnu:FN1424